One subsystem of KBase model GCF_000091545.1, a genome-scale metabolic model of Thermus thermophilus HB8: 29 reactions and 14 genes.
The model file names no subsystems; reactions are grouped by the subsystem or pathway that their identifiers have in BiGG, VMH, KEGG or MetaCyc, so a group may be only a fragment of its pathway.

1. biotin-carboxyl-carrier-protein:carbon-dioxide ligase (ADP-forming), EC 6.3.4.14
   ATP + H2CO3 + Holo-[carboxylase] <=> ADP + Phosphate + H+ + Carboxybiotin-carboxyl-carrier protein  (cytosol)
   Genes: TTH_RS01170 [TTHA0225] and accC [TTHA1123] and accB [TTHA1124]

2. Dodecanoyl-[acyl-carrier protein]:malonyl-CoA C-acyltransferase(decarboxylating, oxoacyl- and enoyl-reducing), EC 1.3.1.9, 2.3.1.86
   NADH + 2 H+ + (2E)-Dodecenoyl-[acp] => NAD + Dodecanoyl-ACP  (cytosol)
   Genes: TTH_RS01600 [TTHA0304]

3. dodecanoyl-[acyl-carrier-protein]:malonyl-[acyl-carrier-protein] C-acyltransferase (decarboxylating), EC 2.3.1.179, 2.3.1.180, 2.3.1.41
   Dodecanoyl-ACP + Malonyl-acyl-carrierprotein- => CO2 + 3-oxotetradecanoyl-acp + ACP  (cytosol)
   Genes: fabF [TTHA0413] and TTH_RS02175 [TTHA0417]

4. (3R)-3-Hydroxytetradecanoyl-[acyl-carrier-protein]:NADP+ oxidoreductase, EC 1.1.1.100, 2.3.1.85, 2.3.1.86
   NADP + HMA <=> NADPH + 3-oxotetradecanoyl-acp  (cytosol)
   Genes: TTH_RS03895 [TTHA0750] and fabG [TTHA0415] and TTH_RS10100 [TTHB020]

5. [Acyl-carrier-protein] acetyltransferase
   CoA + H+ + hexadecanoyl-acp <=> Palmitoyl-CoA + ACP  (cytosol)
   Genes: fabD [TTHA0416]

6. Malonyl-CoA:[acyl-carrier-protein] S-malonyltransferase, EC 2.3.1.39, 2.3.1.85, 2.3.1.86
   H+ + Malonyl-CoA + ACP <=> CoA + Malonyl-acyl-carrierprotein-  (cytosol)
   Genes: fabD [TTHA0416]

7. butyryl-[acyl-carrier protein]:malonyl-[acyl-carrier-protein] C-acyltransferase (decarboxylating), EC 2.3.1.179, 2.3.1.180, 2.3.1.41
   Butyryl-ACP + Malonyl-acyl-carrierprotein- => CO2 + 3-Oxohexanoyl-[acp] + ACP  (cytosol)
   Genes: fabF [TTHA0413] and TTH_RS02175 [TTHA0417]

8. (3R)-3-Hydroxyhexanoyl-[acyl-carrier-protein]:NADP+ oxidoreductase, EC 1.1.1.100, 2.3.1.85, 2.3.1.86
   NADP + D-3-Hydroxyhexanoyl-[acp] <=> NADPH + 3-Oxohexanoyl-[acp]  (cytosol)
   Genes: fabG [TTHA0415] and TTH_RS03895 [TTHA0750] and TTH_RS10100 [TTHB020]

9. acetyl-CoA:[acyl-carrier-protein] S-acetyltransferase, EC 2.3.1.179, 2.3.1.180, 2.3.1.38
   Acetyl-CoA + ACP <=> CoA + Acetyl-ACP  (cytosol)
   Genes: fabF [TTHA0413] and TTH_RS02175 [TTHA0417]

10. Acyl-[acyl-carrier-protein]:malonyl-[acyl-carrier-protein] C-acyltransferase (decarboxylating), EC 2.3.1.179, 2.3.1.180, 2.3.1.41
   Malonyl-acyl-carrierprotein- + Acetyl-ACP => CO2 + Acetoacetyl-ACP + ACP  (cytosol)
   Genes: fabF [TTHA0413] and TTH_RS02175 [TTHA0417]

11. (3R)-3-Hydroxybutanoyl-[acyl-carrier protein]:NADP+ oxidoreductase, EC 1.1.1.100, 2.3.1.85, 2.3.1.86
   NADP + (R)-3-Hydroxybutanoyl-[acyl-carrier protein] <=> NADPH + Acetoacetyl-ACP  (cytosol)
   Genes: fabG [TTHA0415] and TTH_RS03895 [TTHA0750] and TTH_RS10100 [TTHB020]

12. fatty-acyl-ACP synthase (n-C14:0ACP), mitochondrial
   H2O + 2 NADP + CO2 + Myristoyl-ACP + ACP => 2 NADPH + 2 H+ + Dodecanoyl-ACP + Malonyl-acyl-carrierprotein-  (cytosol)

13. hexanoyl-[acyl-carrier protein]:malonyl-[acyl-carrier-protein] C-acyltransferase (decarboxylating), EC 2.3.1.179, 2.3.1.180, 2.3.1.41
   H+ + Hexanoyl-ACP + Malonyl-acyl-carrierprotein- => CO2 + 3-oxooctanoyl-acp + ACP  (cytosol)
   Genes: fabF [TTHA0413] and TTH_RS02175 [TTHA0417]

14. (3R)-3-Hydroxyoctanoyl-[acyl-carrier-protein]:NADP+ oxidoreductase, EC 1.1.1.100, 2.3.1.85, 2.3.1.86
   NADP + (R)-3-Hydroxyoctanoyl-[acyl-carrier protein] <=> NADPH + H+ + 3-oxooctanoyl-acp  (cytosol)
   Genes: TTH_RS03895 [TTHA0750] and fabG [TTHA0415] and TTH_RS10100 [TTHB020]

15. Decanoyl-[acyl-carrier protein]:malonyl-[acyl-carrier-protein] C-acyltransferase (decarboxylating), EC 2.3.1.179, 2.3.1.180, 2.3.1.41
   Decanoyl-ACP + Malonyl-acyl-carrierprotein- => CO2 + 3-oxododecanoyl-acp + ACP  (cytosol)
   Genes: fabF [TTHA0413] and TTH_RS02175 [TTHA0417]

16. (3R)-3-Hydroxydodecanoyl-[acyl-carrier-protein]:NADP+ oxidoreductase, EC 1.1.1.100, 2.3.1.85, 2.3.1.86
   NADP + D-3-Hydroxydodecanoyl-[acp] <=> NADPH + 3-oxododecanoyl-acp  (cytosol)
   Genes: TTH_RS03895 [TTHA0750] and fabG [TTHA0415] and TTH_RS10100 [TTHB020]

17. Tetradecanoyl-[acyl-carrier protein]:malonyl-[acyl-carrier-protein] C-acyltransferase (decarboxylating), EC 2.3.1.179, 2.3.1.180, 2.3.1.41
   Myristoyl-ACP + Malonyl-acyl-carrierprotein- => CO2 + 3-oxohexadecanoyl-acp + ACP  (cytosol)
   Genes: fabF [TTHA0413] and TTH_RS02175 [TTHA0417]

18. (3R)-3-Hydroxypalmitoyl-[acyl-carrier-protein]:NADP+ oxidoreductase, EC 1.1.1.100, 2.3.1.85, 2.3.1.86
   NADP + R-3-hydroxypalmitoyl-acyl-carrierprotein- <=> NADPH + 3-oxohexadecanoyl-acp  (cytosol)
   Genes: fabG [TTHA0415] and TTH_RS03895 [TTHA0750] and TTH_RS10100 [TTHB020]

19. Octanoyl-[acyl-carrier protein]:malonyl-[acyl-carrier-protein] C-acyltransferase (decarboxylating), EC 2.3.1.179, 2.3.1.180, 2.3.1.41
   Octanoyl-ACP + Malonyl-acyl-carrierprotein- => CO2 + 3-oxodecanoyl-acp + ACP  (cytosol)
   Genes: fabF [TTHA0413] and TTH_RS02175 [TTHA0417]

20. (3R)-3-Hydroxydecanoyl-[acyl-carrier-protein]:NADP+ oxidoreductase, EC 1.1.1.100, 2.3.1.85, 2.3.1.86
   NADP + (R)-3-Hydroxydecanoyl-[acyl-carrier protein] <=> NADPH + H+ + 3-oxodecanoyl-acp  (cytosol)
   Genes: fabG [TTHA0415] and TTH_RS03895 [TTHA0750] and TTH_RS10100 [TTHB020]

21. Decanoyl-[acyl-carrier protein]:malonyl-CoA C-acyltransferase(decarboxylating, oxoacyl- and enoyl-reducing), EC 1.3.1.9, 2.3.1.86
   NADH + 2 H+ + (2E)-Decenoyl-[acp] => NAD + Decanoyl-ACP  (cytosol)
   Genes: TTH_RS01600 [TTHA0304]

22. Butyryl-[acyl-carrier protein]:malonyl-CoA C-acyltransferase(decarboxylating, oxoacyl- and enoyl-reducing), EC 1.3.1.9, 2.3.1.86
   NADH + 2 H+ + But-2-enoyl-[acyl-carrier protein] => NAD + Butyryl-ACP  (cytosol)
   Genes: TTH_RS01600 [TTHA0304]

23. rxn07579, EC 1.3.1.-, 1.3.1.9
   NADH + H+ + (2E)-Octadecenoyl-[acp] <=> NAD + Stearoyl-[acyl-carrier protein]  (cytosol)
   Genes: TTH_RS01600 [TTHA0304]

24. fatty-acid--CoA ligase (hexadecenoate), peroxisomal
   ATP + CoA + hexadecenoate => PPi + AMP + Hexadecenoyl-CoA  (cytosol)
   Genes: TTH_RS07405 [TTHA1463] and TTH_RS07240 [TTHA1430] and TTH_RS03045 [TTHA0586] and TTH_RS02330 [TTHA0448]

25. Octanoyl-[acyl-carrier protein]:malonyl-CoA C-acyltransferase(decarboxylating, oxoacyl- and enoyl-reducing), EC 1.3.1.9, 2.3.1.86
   NADH + H+ + (2E)-Octenoyl-[acp] => NAD + Octanoyl-ACP  (cytosol)
   Genes: TTH_RS01600 [TTHA0304]

26. Palmitate:CoA ligase (AMP-forming), EC 6.2.1.3
   ATP + CoA + Palmitate => PPi + AMP + H+ + Palmitoyl-CoA  (cytosol)
   Genes: TTH_RS07240 [TTHA1430] and TTH_RS07405 [TTHA1463] and TTH_RS03045 [TTHA0586] and TTH_RS02330 [TTHA0448]

27. Hexadecanoyl-[acyl-carrier protein]:malonyl-CoA C-acyltransferase(decarboxylating, oxoacyl- and enoyl-reducing), EC 1.3.1.9, 2.3.1.86
   NADH + H+ + (2E)-Hexadecenoyl-[acp] => NAD + hexadecanoyl-acp  (cytosol)
   Genes: TTH_RS01600 [TTHA0304]

28. Tetradecanoyl-[acyl-carrier protein]:malonyl-CoA C-acyltransferase(decarboxylating, oxoacyl- and enoyl-reducing), EC 1.3.1.9, 2.3.1.86
   NADH + 2 H+ + (2E)-Tetradecenoyl-[acp] => NAD + Myristoyl-ACP  (cytosol)
   Genes: TTH_RS01600 [TTHA0304]

29. Hexanoyl-[acyl-carrier protein]:malonyl-CoA C-acyltransferase(decarboxylating, oxoacyl- and enoyl-reducing), EC 1.3.1.9, 2.3.1.86
   NADH + H+ + (2E)-Hexenoyl-[acp] => NAD + Hexanoyl-ACP  (cytosol)
   Genes: TTH_RS01600 [TTHA0304]

Genes: fabF, TTH_RS02175, TTH_RS01170, accC, accB, TTH_RS01600, fabD, fabG, TTH_RS03895, TTH_RS10100, TTH_RS07405, TTH_RS07240, TTH_RS03045, TTH_RS02330

Subsystem: Fatty acid biosynthesis